Path2Models BMID000000140672: Linoleic acid metabolism
Organism: Truepera radiovictrix (strain DSM 17093 / CIP 108686 / LMG 22925 / RQ-24)
1 reaction and 1 gene.
The model assigns no subsystems; reactions are grouped by the KEGG pathway of their KEGG reaction, so a group may be only a fragment of its pathway. Arrows are two-way because the pipeline did not curate directions.

- 2 H2O + gamma-linolenate + an oxidized electron acceptor <-> AH2 + linoleate + dioxygen in the intracellular. Linoleoyl-CoA,hydrogen-donor:oxygen oxidoreductase (EC 1.14.19.-, 1.14.19.3), encoded by MetaCyc_GH4M_2481_MONOMER.